28131.7 (emmamglass/Bacterial_Pathogens_GENRE_Database): Aminoacyl-tRNA biosynthesis
Organism: Prevotella intermedia
19 reactions and 25 genes.
The model file names no subsystems; reactions are grouped by the subsystem or pathway that their identifiers have in BiGG, VMH, KEGG or MetaCyc, so a group may be only a fragment of its pathway.
The model names genes by KEGG entries, such as pit:PIN17_A0674. These are probably homologs, not this organism's own genes.

1. Arginyl-tRNA synthetase (rxn30352_c), EC 6.1.1.19
   ATP + L-Arginine + tRNA(Arg) <=> PPi + AMP + H+ + L-Arginyl-tRNA  (cytosol)
   Genes: pit:PIN17_A0674

2. Asparaginyl-Trna Synthetase, Miotchondrial (rxn30354_c), EC 6.1.1.22
   L-Asparagine + tRNA(Asn) + ATP <=> Asn-tRNA(Asn) + PPi + AMP + H+  (cytosol)
   Genes: pit:PIN17_A1088

3. Alanine---Trna Ligase (rxn34556_c), EC 6.1.1.7
   L-Alanine + tRNA(Ala) + ATP <=> L-Alanyl-tRNA + PPi + AMP + H+  (cytosol)
   Genes: bcae:A4V03_10115 or pit:PIN17_A1049

4. L-Leucine:tRNA(Leu) ligase (AMP-forming) (rxn30168_c), EC 6.1.1.4
   L-Leucine + tRNA(Leu) + ATP <=> L-Leucyl-tRNA + PPi + AMP + H+  (cytosol)
   Genes: pit:PIN17_A0551

5. L-Valine:tRNAVal ligase (AMP-forming) (rxn35534_c), EC 6.1.1.9
   L-Valine + tRNA(Val) + ATP <=> L-Valyl-tRNA(Val) + PPi + AMP + H+  (cytosol)
   Genes: pit:PIN17_A1670 or fbr:FBFL15_1149

6. L-Phenylalanine:tRNA(Ala) ligase (AMP-forming) (rxn30163_c), EC 6.1.1.20
   L-Phenylalanine + tRNA(Phe) + ATP <=> L-Phenylalanyl-tRNA(Phe) + PPi + AMP + H+  (cytosol)
   Genes: pit:PIN17_0221 or pit:PIN17_0321

7. L-Cysteine:tRNA(Cys) ligase (AMP-forming) (rxn06435_c), EC 6.1.1.16
   tRNA(Cys) + ATP + L-Cysteine <=> L-Cysteinyl-tRNA(Cys) + PPi + AMP + H+  (cytosol)
   Genes: pit:PIN17_A0537

8. Aspartyl-tRNA synthetase (rxn30161_c), EC 6.1.1.12, 6.1.1.23
   tRNA(Asp) + ATP + L-Aspartate <=> L-Aspartyl-tRNA(Asp) + PPi + AMP + H+  (cytosol)
   Genes: pit:PIN17_A1437

9. L-Glutamine:tRNA(Gln) ligase (AMP-forming) (rxn06437_c), EC 6.1.1.18
   tRNA(Gln) + ATP + L-Glutamine <=> Gln-tRNA(Gln) + PPi + AMP + H+  (cytosol)
   Genes: pit:PIN17_A1445

10. Isoleucyl-tRNA synthetase (rxn30401_c), EC 6.1.1.5
   L-Isoleucine + tRNA(Ile) + ATP <=> L-Isoleucyl-tRNA(Ile) + PPi + AMP + H+  (cytosol)
   Genes: sms:SMDSEM_019 or pit:PIN17_0023

11. L-Serine:tRNA(Ser) ligase (AMP-forming) (rxn06446_c), EC 6.1.1.11
   tRNA(Ser) + ATP + L-Serine <=> L-Seryl-tRNA(Ser) + PPi + AMP + 2 H+  (cytosol)
   Genes: pit:PIN17_A1473

12. Histidyl-tRNA synthetase (rxn30394_c), EC 6.1.1.21
   tRNA(His) + ATP + L-Histidine <=> L-Histidyl-tRNA(His) + PPi + AMP + H+  (cytosol)
   Genes: pit:PIN17_A1618

13. L-Tyrosine:tRNA(Tyr) ligase (AMP-forming) (rxn30167_c), EC 6.1.1.1
   L-Tyrosine + tRNA(Tyr) + ATP <=> L-Tyrosyl-tRNA(Tyr) + PPi + AMP + H+  (cytosol)
   Genes: mbc:MYB_02065 or pit:PIN17_A0647

14. L-Tryptophan -tRNA(Trp) ligase (AMP-forming) (rxn30443_c), EC 6.1.1.2
   tRNA(Trp) + ATP + L-Tryptophan <=> L-Tryptophanyl-tRNA(Trp) + PPi + AMP + H+  (cytosol)
   Genes: pit:PIN17_A0929

15. L-Proline:tRNA(Pro) ligase (AMP-forming) (rxn06445_c), EC 6.1.1.15
   tRNA(Pro) + L-Proline + ATP <=> L-Prolyl-tRNA(Pro) + PPi + AMP + 2 H+  (cytosol)
   Genes: pit:PIN17_0370

16. L-Methionine:tRNAMet ligase (AMP-forming) (rxn30165_c), EC 6.1.1.10
   tRNA(Met) + ATP + L-Methionine <=> PPi + AMP + H+ + L-Methionyl-tRNA  (cytosol)
   Genes: pit:PIN17_A0720

17. Glycine:tRNA(Gly) ligase (AMP-forming) (rxn35213_c), EC 6.1.1.14
   tRNA(Gly) + ATP + Glycine <=> Glycyl-tRNA(Gly) + PPi + AMP + H+  (cytosol)
   Genes: pit:PIN17_A0105

18. L-Lysine:tRNALys ligase (AMP-forming) (rxn30164_c), EC 6.1.1.6
   tRNA(Lys) + ATP + L-Lysine <=> L-Lysyl-tRNA + PPi + AMP  (cytosol)
   Genes: pit:PIN17_A1110 or sng:SNE_A16900

19. L-Threonine:tRNA(Thr) ligase (AMP-forming) (rxn30166_c), EC 6.1.1.3
   tRNA(Thr) + ATP + L-Threonine <=> L-Threonyl-tRNA(Thr) + PPi + AMP + 2 H+  (cytosol)
   Genes: pit:PIN17_A1522